A KEGG organism pathway
Organism: Corynebacterium ulcerans BR-AD22 (Prokaryotes > Bacteria > Actinomycetota > Corynebacterium)
Derived from the reference map by orthology, which does not show that the pathway is active here.

[Genes]
rne (CULC22_01745): ribonuclease E [K08300; EC 3.1.26.12]
eno (CULC22_00771): Enolase [K01689; EC 4.2.1.11]
gpsI (CULC22_01377): polyribonucleotide nucleotidyltransferase [K00962; EC 2.7.7.8]
CULC22_00872: hypothetical protein [K05592; EC 5.6.2.7]
rho (CULC22_00898): Transcription termination factor [K03628]
CULC22_01373: hypothetical protein [K12574; EC 3.1.-.-]
dnaK (CULC22_02129): Molecular chaperone [K04043]
groEL1 (CULC22_00470): molecular chaperone [K04077; EC 5.6.1.7]
groEL2 (CULC22_02040): molecular chaperone [K04077; EC 5.6.1.7]
CULC22_00743: hypothetical protein [K22468; EC 2.7.4.34]
CULC22_02034: hypothetical protein [K22468; EC 2.7.4.34]
cca (CULC22_02339): tRNA nucleotidyltransferase [K00974; EC 2.7.7.72, 3.1.3.-, 3.1.4.-]

The pathway described above: RNA degradation - Corynebacterium ulcerans BR-AD22
KEGG pathway cul03018
Class: Genetic Information Processing > Folding, sorting and degradation
